# Cardiolipin Biosynthesis CL(i-15:0/i-15:0/20:0/i-21:0) (PW539457)

Organism: Mus musculus
Category: Metabolic
Propagated by homology from PW451120

## Description
Cardiolipin (CL) is an important component of the inner mitochondrial membrane where it constitutes about 20% of the total lipid composition. It is essential for the optimal function of numerous enzymes that are involved in mitochondrial energy metabolism (Wikipedia). Cardiolipin biosynthesis occurs mainly in the mitochondria, but there also exists an alternative synthesis route for CDP-diacylglycerol that takes place in the endoplasmic reticulum. This second route may supplement this pathway. All membrane-localized enzymes are coloured dark green in the image. First, dihydroxyacetone phosphate (or glycerone phosphate) from glycolysis is used by the cytosolic enzyme glycerol-3-phosphate dehydrogenase [NAD(+)] to synthesize sn-glycerol 3-phosphate. Second, the mitochondrial outer membrane enzyme glycerol-3-phosphate acyltransferase esterifies an acyl-group to the sn-1 position of sn-glycerol 3-phosphate to form 1-acyl-sn-glycerol 3-phosphate (lysophosphatidic acid or LPA). Third, the enzyme 1-acyl-sn-glycerol-3-phosphate acyltransferase converts LPA into phosphatidic acid (PA or 1,2-diacyl-sn-glycerol 3-phosphate) by esterifying an acyl-group to the sn-2 position of the glycerol backbone. PA is then transferred to the inner mitochondrial membrane to continue cardiolipin synthesis. Fourth, magnesium-dependent phosphatidate cytidylyltransferase catalyzes the conversion of PA into CDP-diacylglycerol. Fifth, CDP-diacylglycerol--glycerol-3-phosphate 3-phosphatidyltransferase synthesizes phosphatidylglycerophosphate (PGP). Sixth, phosphatidylglycerophosphatase and protein-tyrosine phosphatase dephosphorylates PGP to form phosphatidylglycerol (PG). Last, cardiolipin synthase catalyzes the synthesis of cardiolipin by transferring a phosphatidyl group from a second CDP-diacylglycerol to PG. It requires a divalent metal cation cofactor.

## Proteins
Glycerol-3-phosphate dehydrogenase [NAD(+)], cytoplasmic (Gpd1, P13707); Glycerol-3-phosphate dehydrogenase [NAD(+)], cytoplasmic (Gpd1, Q5DTS5); 1-Acyl-sn-glycerol-3-phosphate acyltransferase epsilon (Agpat5, Q9D1E8); 1-acyl-sn-glycerol-3-phosphate acyltransferase epsilon (Agpat5, Q8CGN6); Phosphatidate cytidylyltransferase 2 (Cds2, Q99L43); Phosphatidate cytidylyltransferase 2 (Cds2, Q6NSU1); CDP-diacylglycerol--glycerol-3-phosphate 3-phosphatidyltransferase, mitochondrial (Pgs1, Q8BHF7); CDP-diacylglycerol--glycerol-3-phosphate 3-phosphatidyltransferase, mitochondrial (Pgs1, Q8R4R7); Phosphatidylglycerophosphatase and protein-tyrosine phosphatase 1 (Ptpmt1, Q66GT5); Phosphatidylglycerophosphatase and protein-tyrosine phosphatase 1 (Ptpmt1, Q9D622); Glycerol-3-phosphate acyltransferase; Cardiolipin synthase

## Genes in the diagram
Gpam, Crls1

## Metabolites
CDP-DG(i-15:0/i-15:0); Coenzyme A; Cytidine monophosphate; Cytidine triphosphate; Dihydroxyacetone phosphate; Glycerol 3-phosphate; Hydrogen Ion; Isopentadecanoyl-CoA; LysoPA(i-15:0/0:0); NAD; NADH; PA(i-15:0/i-15:0); PG(16:0/16:0); Phosphate; Pyrophosphate; Water

## Reactions among these elements
1. Dihydroxyacetone phosphate + NADH => Glycerol 3-phosphate + NAD; catalyst: Glycerol-3-phosphate dehydrogenase [NAD(+)], cytoplasmic (Gpd1)
2. Isopentadecanoyl-CoA + Glycerol 3-phosphate => Coenzyme A + LysoPA(i-15:0/0:0); catalyst: Glycerol-3-phosphate acyltransferase